Transport, Inner Membrane in an organism or community that the file does not name (part 2 of 2)
Subsystem of 147 (SBRG/bigg_models), a genome-scale metabolic model of an organism or community that the file does not name. It holds 330 reactions and 234 genes.

- H+ [periplasm] + Inosine [periplasm] ⇌ Inosine [cytosol] + H+ [cytosol]. INSt2rpp, encoded by ECSF_2269.
- H2O [cytosol] + Isethionic acid [periplasm] + ATP [cytosol] → Phosphate [cytosol] + H+ [cytosol] + Isethionic acid [cytosol] + ADP [cytosol]. Isethionate transport via ABC system (periplasm), encoded by (ECSF_0329 and ECSF_0330 and ECSF_0331) or (ECSF_0857 and ECSF_0854 and ECSF_0855).
- KDO(2)-lipid IV(A) [cytosol] + ATP [cytosol] + H2O [cytosol] → ADP [cytosol] + Phosphate [cytosol] + H+ [cytosol] + KDO(2)-lipid IV(A) [periplasm]. KDO(2)-lipid IV A transport via ABC system (periplasm), encoded by ECSF_0835.
- L-Lactate [periplasm] + H+ [periplasm] ⇌ L-Lactate [cytosol] + H+ [cytosol]. L-LACt2rpp, encoded by ECSF_2798.
- H+ [periplasm] + L-alanine-D-glutamate [periplasm] → L-alanine-D-glutamate [cytosol] + H+ [cytosol]. L-alanyl-D-glutamate transport in via proton symport (periplasm), encoded by ECSF_1497 or ECSF_3316 or ECSF_4019 or ECSF_0637.
- L-alanine-L-glutamate [periplasm] + H+ [periplasm] → H+ [cytosol] + L-alanine-L-glutamate [cytosol]. L-alanyl-L-glutamate transport in via proton symport (periplasm), encoded by ECSF_1497 or ECSF_3316 or ECSF_4019 or ECSF_0637.
- H2O [cytosol] + ATP [cytosol] + L-Leucine [periplasm] → Phosphate [cytosol] + ADP [cytosol] + H+ [cytosol] + L-Leucine [cytosol]. L-leucine transport via ABC system (periplasm), encoded by (ECSF_3271 and ECSF_3272 and ECSF_3274 and ECSF_3279 and ECSF_3273) or (ECSF_3271 and ECSF_3272 and ECSF_3274 and ECSF_3275 and ECSF_3273).
- L-Leucine [periplasm] + H+ [periplasm] ⇌ L-Leucine [cytosol] + H+ [cytosol]. L-leucine reversible transport via proton symport (periplasm), encoded by ECSF_0361.
- Lipoate [periplasm] + H+ [periplasm] → Lipoate [cytosol] + H+ [cytosol]. Lipoate transport via proton symport (periplasm), no gene assigned.
- H+ [periplasm] + L-Lyxose [periplasm] → L-Lyxose [cytosol] + H+ [cytosol]. L-Lyxose transport via proton symport (periplasm), encoded by ECSF_3768.
- D-Malate [periplasm] + 2 H+ [periplasm] → 2 H+ [cytosol] + D-Malate [cytosol]. D-Malate transport via proton symport (2 H) (periplasm), encoded by ECSF_3356.
- H2O [cytosol] + ATP [cytosol] + Maltohexaose [periplasm] → Phosphate [cytosol] + H+ [cytosol] + Maltohexaose [cytosol] + ADP [cytosol]. Maltohexaose transport via ABC system (periplasm), encoded by ECSF_3891 and ECSF_3890 and ECSF_3889 and ECSF_3892.
- ATP [cytosol] + H2O [cytosol] + Maltopentaose [periplasm] → Maltopentaose [cytosol] + Phosphate [cytosol] + H+ [cytosol] + ADP [cytosol]. Maltopentaose transport via ABC system (periplasm), encoded by ECSF_3891 and ECSF_3890 and ECSF_3889 and ECSF_3892.
- ATP [cytosol] + Maltotriose [periplasm] + H2O [cytosol] → Phosphate [cytosol] + H+ [cytosol] + ADP [cytosol] + Maltotriose [cytosol]. Maltotriose transport via ABC system (periplasm) (EC 3.6.3), encoded by ECSF_3891 and ECSF_3890 and ECSF_3889 and ECSF_3892.
- H2O [cytosol] + ATP [cytosol] + Maltotetraose [periplasm] → ADP [cytosol] + Maltotetraose [cytosol] + Phosphate [cytosol] + H+ [cytosol]. Maltotetraose transport via ABC system (periplasm) (EC 3.6.3), encoded by ECSF_3891 and ECSF_3890 and ECSF_3889 and ECSF_3892.
- ATP [cytosol] + H2O [cytosol] + Maltose [periplasm] → Phosphate [cytosol] + ADP [cytosol] + H+ [cytosol] + Maltose [cytosol]. Maltose transport via ABC system (periplasm) (EC 3.6.3.19), encoded by ECSF_3891 and ECSF_3890 and ECSF_3889 and ECSF_3892.
- Phosphoenolpyruvate [cytosol] + Maltose [periplasm] → Pyruvate [cytosol] + Maltose 6'-phosphate [cytosol]. Maltose transport via PEP:Pyr PTS (periplasm), encoded by ECSF_2281 and ECSF_1482 and ECSF_2279 and ECSF_2280.
- D-Mannose 6-phosphate [periplasm] + 2 Phosphate [cytosol] → 2 Phosphate [periplasm] + D-Mannose 6-phosphate [cytosol]. Mannose-6-phosphate transport via phosphate antiport (periplasm), encoded by ECSF_3513.
- Phosphoenolpyruvate [cytosol] + 2(alpha-D-Mannosyl)-D-glycerate [periplasm] → Pyruvate [cytosol] + 2(alpha-D-Mannosyl-6-phosphate)-D-glycerate [cytosol]. 2-O-alpha-mannosyl-D-glycerate transport via PEP:Pyr PTS (periplasm), encoded by ECSF_0663 and ECSF_2279 and ECSF_2280.
- Phosphoenolpyruvate [cytosol] + D-Mannose [periplasm] → Pyruvate [cytosol] + D-Mannose 6-phosphate [cytosol]. D-mannose transport via PEP:Pyr PTS (periplasm), encoded by ECSF_1673 and ECSF_1674 and ECSF_1675 and ECSF_2279 and ECSF_2280.
- Melibiose [cytosol] + H+ [periplasm] → H+ [cytosol] + Melibiose [periplasm]. Melibiose transport in via antiport (periplasm), encoded by ECSF_1425.
- Methanol [periplasm] ⇌ Methanol [cytosol]. Methanol reversible transport via diffusion (periplasm), spontaneous (no gene).
- D-Methionine [periplasm] + ATP [cytosol] + H2O [cytosol] → Phosphate [cytosol] + H+ [cytosol] + D-Methionine [cytosol] + ADP [cytosol]. D-methionine transport via ABC system (periplasm), encoded by ECSF_0214 and ECSF_0215 and ECSF_0213.
- H2O [cytosol] + ATP [cytosol] + L-Methionine Sulfoxide [periplasm] → Phosphate [cytosol] + H+ [cytosol] + ADP [cytosol] + L-Methionine Sulfoxide [cytosol]. L-methionine S-oxide transport via ABC system (periplasm), no gene assigned.
- ATP [cytosol] + H2O [cytosol] + L-methionine-R-sulfoxide [periplasm] → L-methionine-R-sulfoxide [cytosol] + Phosphate [cytosol] + ADP [cytosol] + H+ [cytosol]. L-methionine R-oxide transport via ABC system (periplasm), no gene assigned.
- H2O [cytosol] + ATP [cytosol] + L-Methionine [periplasm] → L-Methionine [cytosol] + Phosphate [cytosol] + H+ [cytosol] + ADP [cytosol]. L-methionine transport via ABC system (periplasm), encoded by ECSF_0214 and ECSF_0215 and ECSF_0213.
- D-Mannitol [periplasm] + Phosphoenolpyruvate [cytosol] → Pyruvate [cytosol] + D-Mannitol 1-phosphate [cytosol]. Mannitol transport via PEP:Pyr PTS (periplasm), encoded by ECSF_3431 and ECSF_2279 and ECSF_2280.
- Mn2+ [periplasm] + H+ [periplasm] → H+ [cytosol] + Mn2+ [cytosol]. Manganese (Mn+2) transport in via proton symport (periplasm), encoded by ECSF_2261.
- H2O [cytosol] + methanesulfonate [periplasm] + ATP [cytosol] → methanesulfonate [cytosol] + Phosphate [cytosol] + H+ [cytosol] + ADP [cytosol]. Methanesulfonate transport via ABC system (periplasm), encoded by ECSF_0857 and ECSF_0854 and ECSF_0855.
- Nicotinate [periplasm] → Nicotinate [cytosol]. Nicotinic acid uptake (periplasm), no gene assigned.
- NMN [periplasm] → NMN [cytosol]. NMN permease (periplasm), encoded by ECSF_0677.
- NMN [periplasm] + H2O [cytosol] → Nicotinamide [cytosol] + alpha-D-Ribose 5-phosphate [cytosol] + H+ [cytosol]. NMN transport via NMN glycohydrolase (periplasm) (EC 3.2.2.14), no gene assigned.
- 2 H+ [periplasm] + Orotate [periplasm] → Orotate [cytosol] + 2 H+ [cytosol]. Orotate transport via proton symport (2 H) (periplasm), encoded by ECSF_3356.
- H2O [cytosol] + 1,2-didodecanoyl-sn-glycerol 3-phosphate [cytosol] + ATP [cytosol] → ADP [cytosol] + 1,2-didodecanoyl-sn-glycerol 3-phosphate [periplasm] + H+ [cytosol] + Phosphate [cytosol]. Phosphatidate transport via ABC system (n-C12:0, periplasm), encoded by ECSF_0835.
- 1,2-ditetradecanoyl-sn-glycerol 3-phosphate [cytosol] + ATP [cytosol] + H2O [cytosol] → ADP [cytosol] + Phosphate [cytosol] + 1,2-ditetradecanoyl-sn-glycerol 3-phosphate [periplasm] + H+ [cytosol]. Phosphatidate transport via ABC system (n-C14:0, periplasm), encoded by ECSF_0835.
- 1,2-ditetradec-7-enoyl-sn-glycerol 3-phosphate [cytosol] + H2O [cytosol] + ATP [cytosol] → 1,2-ditetradec-7-enoyl-sn-glycerol 3-phosphate [periplasm] + Phosphate [cytosol] + H+ [cytosol] + ADP [cytosol]. Phosphatidate transport via ABC system (n-C14:1, periplasm), encoded by ECSF_0835.
- H2O [cytosol] + ATP [cytosol] + 1,2-dihexadecanoyl-sn-glycerol 3-phosphate [cytosol] → 1,2-dihexadecanoyl-sn-glycerol 3-phosphate [periplasm] + ADP [cytosol] + Phosphate [cytosol] + H+ [cytosol]. Phosphatidate transport via ABC system (n-C16:0, periplasm), encoded by ECSF_0835.
- ATP [cytosol] + 1,2-dihexadec-9-enoyl-sn-glycerol 3-phosphate [cytosol] + H2O [cytosol] → 1,2-dihexadec-9-enoyl-sn-glycerol 3-phosphate [periplasm] + Phosphate [cytosol] + ADP [cytosol] + H+ [cytosol]. Phosphatidate transport via ABC system (n-C16:1, periplasm), encoded by ECSF_0835.
- H2O [cytosol] + 1,2-dioctadecanoyl-sn-glycerol 3-phosphate [cytosol] + ATP [cytosol] → Phosphate [cytosol] + 1,2-dioctadecanoyl-sn-glycerol 3-phosphate [periplasm] + ADP [cytosol] + H+ [cytosol]. Phosphatidate transport via ABC system (n-C18:0, periplasm), encoded by ECSF_0835.
- H2O [cytosol] + ATP [cytosol] + 1,2-dioctadec-11-enoyl-sn-glycerol 3-phosphate [cytosol] → Phosphate [cytosol] + ADP [cytosol] + H+ [cytosol] + 1,2-dioctadec-11-enoyl-sn-glycerol 3-phosphate [periplasm]. Phosphatidate transport via ABC system (n-C18:1, periplasm), encoded by ECSF_0835.
- Phenylacetaldehyde [periplasm] + H+ [periplasm] ⇌ Phenylacetaldehyde [cytosol] + H+ [cytosol]. Phenylacetaldehyde reversible transport via proton symport (periplasm), no gene assigned.
- H2O [cytosol] + ATP [cytosol] + phosphatidylethanolamine (didodecanoyl, n-C12:0) [cytosol] → ADP [cytosol] + Phosphate [cytosol] + phosphatidylethanolamine (didodecanoyl, n-C12:0) [periplasm] + H+ [cytosol]. Phosphatidylethanolamine transport via ABC system (n-C12:0, periplasm), encoded by ECSF_0835.
- phosphatidylethanolamine (ditetradecanoyl, n-C14:0) [cytosol] + ATP [cytosol] + H2O [cytosol] → Phosphate [cytosol] + ADP [cytosol] + phosphatidylethanolamine (ditetradecanoyl, n-C14:0) [periplasm] + H+ [cytosol]. Phosphatidylethanolamine transport via ABC system (n-C14:0, periplasm), encoded by ECSF_0835.
- H2O [cytosol] + ATP [cytosol] + phosphatidylethanolamine (ditetradec-7-enoyl, n-C14:1) [cytosol] → phosphatidylethanolamine (ditetradec-7-enoyl, n-C14:1) [periplasm] + Phosphate [cytosol] + H+ [cytosol] + ADP [cytosol]. Phosphatidylethanolamine transport via ABC system (n-C14:1, periplasm), encoded by ECSF_0835.
- H2O [cytosol] + ATP [cytosol] + phosphatidylethanolamine (dihexadecanoyl, n-C16:0) [cytosol] → phosphatidylethanolamine (dihexadecanoyl, n-C16:0) [periplasm] + Phosphate [cytosol] + H+ [cytosol] + ADP [cytosol]. Phosphatidylethanolamine transport via ABC system (n-C16:0, periplasm), encoded by ECSF_0835.
- phosphatidylethanolamine (dihexadec-9enoyl, n-C16:1) [cytosol] + H2O [cytosol] + ATP [cytosol] → Phosphate [cytosol] + ADP [cytosol] + H+ [cytosol] + phosphatidylethanolamine (dihexadec-9enoyl, n-C16:1) [periplasm]. Phosphatidylethanolamine transport via ABC system (n-C16:1, periplasm), encoded by ECSF_0835.
- H2O [cytosol] + ATP [cytosol] + phosphatidylethanolamine (dioctadecanoyl, n-C18:0) [cytosol] → Phosphate [cytosol] + H+ [cytosol] + phosphatidylethanolamine (dioctadecanoyl, n-C18:0) [periplasm] + ADP [cytosol]. Phosphatidylethanolamine transport via ABC system (n-C18:0, periplasm), encoded by ECSF_0835.
- H2O [cytosol] + ATP [cytosol] + phosphatidylethanolamine (dioctadec-11-enoyl, n-C18:1) [cytosol] → phosphatidylethanolamine (dioctadec-11-enoyl, n-C18:1) [periplasm] + Phosphate [cytosol] + ADP [cytosol] + H+ [cytosol]. Phosphatidylethanolamine transport via ABC system (n-C18:1, periplasm), encoded by ECSF_0835.
- ATP [cytosol] + H2O [cytosol] + Phosphatidylglycerol (didodecanoyl, n-C12:0) [cytosol] → Phosphate [cytosol] + H+ [cytosol] + Phosphatidylglycerol (didodecanoyl, n-C12:0) [periplasm] + ADP [cytosol]. Phosphatidylglycerol transport via ABC system (n-C12:0, periplasm), encoded by ECSF_0835.
- H2O [cytosol] + Phosphatidylglycerol (ditetradecanoyl, n-C14:0) [cytosol] + ATP [cytosol] → Phosphate [cytosol] + Phosphatidylglycerol (ditetradecanoyl, n-C14:0) [periplasm] + H+ [cytosol] + ADP [cytosol]. Phosphatidylglycerol transport via ABC system (n-C14:0, periplasm), encoded by ECSF_0835.
- H2O [cytosol] + ATP [cytosol] + Phosphatidylglycerol (ditetradec-7-enoyl, n-C14:1) [cytosol] → Phosphate [cytosol] + ADP [cytosol] + H+ [cytosol] + Phosphatidylglycerol (ditetradec-7-enoyl, n-C14:1) [periplasm]. Phosphatidylglycerol transport via ABC system (n-C14:1, periplasm), encoded by ECSF_0835.
- H2O [cytosol] + ATP [cytosol] + Phosphatidylglycerol (dihexadecanoyl, n-C16:0) [cytosol] → Phosphatidylglycerol (dihexadecanoyl, n-C16:0) [periplasm] + Phosphate [cytosol] + H+ [cytosol] + ADP [cytosol]. Phosphatidylglycerol transport via ABC system (n-C16:0, periplasm), encoded by ECSF_0835.
- H2O [cytosol] + ATP [cytosol] + Phosphatidylglycerol (dihexadec-9-enoyl, n-C16:1) [cytosol] → Phosphate [cytosol] + ADP [cytosol] + Phosphatidylglycerol (dihexadec-9-enoyl, n-C16:1) [periplasm] + H+ [cytosol]. Phosphatidylglycerol transport via ABC system (n-C16:1, periplasm), encoded by ECSF_0835.
- H2O [cytosol] + ATP [cytosol] + Phosphatidylglycerol (dioctadecanoyl, n-C18:0) [cytosol] → H+ [cytosol] + Phosphate [cytosol] + ADP [cytosol] + Phosphatidylglycerol (dioctadecanoyl, n-C18:0) [periplasm]. Phosphatidylglycerol transport via ABC system (n-C18:0, periplasm), encoded by ECSF_0835.
- H2O [cytosol] + ATP [cytosol] + Phosphatidylglycerol (dioctadec-11-enoyl, n-C18:1) [cytosol] → Phosphate [cytosol] + ADP [cytosol] + Phosphatidylglycerol (dioctadec-11-enoyl, n-C18:1) [periplasm] + H+ [cytosol]. Phosphatidylglycerol transport via ABC system (n-C18:1, periplasm), encoded by ECSF_0835.
- H2O [cytosol] + ATP [cytosol] + Phosphatidylglycerophosphate (didodecanoyl, n-C12:0) [cytosol] → Phosphatidylglycerophosphate (didodecanoyl, n-C12:0) [periplasm] + Phosphate [cytosol] + ADP [cytosol] + H+ [cytosol]. Phosphatidylglycerophosphate transport via ABC system (n-C12:0, periplasm), encoded by ECSF_0835.
- H2O [cytosol] + ATP [cytosol] + Phosphatidylglycerophosphate (ditetradecanoyl, n-C14:0) [cytosol] → Phosphate [cytosol] + H+ [cytosol] + Phosphatidylglycerophosphate (ditetradecanoyl, n-C14:0) [periplasm] + ADP [cytosol]. Phosphatidylglycerophosphate transport via ABC system (n-C14:0, periplasm), encoded by ECSF_0835.
- ATP [cytosol] + H2O [cytosol] + Phosphatidylglycerophosphate (ditetradec-7-enoyl, n-C14:1) [cytosol] → Phosphate [cytosol] + ADP [cytosol] + Phosphatidylglycerophosphate (ditetradec-7-enoyl, n-C14:1) [periplasm] + H+ [cytosol]. Phosphatidylglycerophosphate transport via ABC system (n-C14:1, periplasm), encoded by ECSF_0835.
- H2O [cytosol] + Phosphatidylglycerophosphate (dihexadecanoyl, n-C16:0) [cytosol] + ATP [cytosol] → Phosphatidylglycerophosphate (dihexadecanoyl, n-C16:0) [periplasm] + Phosphate [cytosol] + ADP [cytosol] + H+ [cytosol]. Phosphatidylglycerophosphate transport via ABC system (n-C16:0, periplasm), encoded by ECSF_0835.
- H2O [cytosol] + Phosphatidylglycerophosphate (dihexadec-9-enoyl, n-C16:1) [cytosol] + ATP [cytosol] → Phosphate [cytosol] + Phosphatidylglycerophosphate (dihexadec-9-enoyl, n-C16:1) [periplasm] + ADP [cytosol] + H+ [cytosol]. Phosphatidylglycerophosphate transport via ABC system (n-C16:1, periplasm), encoded by ECSF_0835.
- ATP [cytosol] + H2O [cytosol] + Phosphatidylglycerophosphate (dioctadecanoyl, n-C18:0) [cytosol] → Phosphate [cytosol] + ADP [cytosol] + Phosphatidylglycerophosphate (dioctadecanoyl, n-C18:0) [periplasm] + H+ [cytosol]. Phosphatidylglycerophosphate transport via ABC system (n-C18:0, periplasm), encoded by ECSF_0835.
- H2O [cytosol] + Phosphatidylglycerophosphate (dioctadec-11-enoyl, n-C18:1) [cytosol] + ATP [cytosol] → Phosphate [cytosol] + H+ [cytosol] + ADP [cytosol] + Phosphatidylglycerophosphate (dioctadec-11-enoyl, n-C18:1) [periplasm]. Phosphatidylglycerophosphate transport via ABC system (n-C18:1, periplasm), encoded by ECSF_0835.
- ATP [cytosol] + Protoheme [cytosol] + H2O [cytosol] → Protoheme [periplasm] + Phosphate [cytosol] + H+ [cytosol] + ADP [cytosol]. Protoheme transport via ABC system (periplasm) (EC 3.6.3.41), encoded by ECSF_2082 and ECSF_2081 and ECSF_2080 and ECSF_2079 and ECSF_2078.
- H+ [periplasm] + L-Phenylalanine [periplasm] ⇌ L-Phenylalanine [cytosol] + H+ [cytosol]. L-phenylalanine reversible transport via proton symport (periplasm), encoded by ECSF_1386 or ECSF_0120 or ECSF_0506.
- Sodium [periplasm] + (R)-Pantothenate [periplasm] → (R)-Pantothenate [cytosol] + Sodium [cytosol]. Pantothenate sodium symporter (periplasm), encoded by ECSF_3090.
- Propanal [cytosol] ⇌ Propanal [periplasm]. Propanal transport via channel (periplasm), no gene assigned.
- Sodium [periplasm] + Propionate (n-C3:0) [periplasm] → Sodium [cytosol] + Propionate (n-C3:0) [cytosol]. Na+/Propionate symporter (periplasm), encoded by ECSF_0922.
- Phenylpropanoate [periplasm] + H+ [periplasm] ⇌ H+ [cytosol] + Phenylpropanoate [cytosol]. 3-phenylpropionate transport via proton symport, reversible (periplasm), encoded by ECSF_2380.
- L-Prolinylglycine [periplasm] + ATP [cytosol] + H2O [cytosol] → Phosphate [cytosol] + H+ [cytosol] + L-Prolinylglycine [cytosol] + ADP [cytosol]. L-Prolinylglycine (Pro-Gly) transport via ABC system (periplasm), encoded by ECSF_3379 and ECSF_3377 and ECSF_3376 and ECSF_3375 and ECSF_3374.
- H2O [cytosol] + ATP [cytosol] + L-Proline [periplasm] → L-Proline [cytosol] + Phosphate [cytosol] + ADP [cytosol] + H+ [cytosol]. L-proline transport via ABC system (periplasm), encoded by ECSF_2474 and ECSF_2475 and ECSF_2476.
- H+ [periplasm] + L-Proline [periplasm] ⇌ L-Proline [cytosol] + H+ [cytosol]. L-proline reversible transport via proton symport (periplasm), encoded by ECSF_3991.
- Sodium [periplasm] + L-Proline [periplasm] → L-Proline [cytosol] + Sodium [cytosol]. Na+/Proline-L symporter (periplasm), encoded by ECSF_0922.
- ATP [cytosol] + H2O [cytosol] + Putrescine [periplasm] → ADP [cytosol] + Putrescine [cytosol] + Phosphate [cytosol] + H+ [cytosol]. Putrescine transport via ABC system (periplasm) (EC 3.6.3.31), encoded by (ECSF_0779 and ECSF_0780 and ECSF_0781 and ECSF_0782) or (ECSF_1026 and ECSF_1025 and ECSF_1024 and ECSF_1023) or (ECSF_1364 and ECSF_1365 and ECSF_1366 and ECSF_1367).
- Ornithine [cytosol] + Putrescine [periplasm] ⇌ Putrescine [cytosol] + Ornithine [periplasm]. Putrescine/ornithine antiporter (periplasm), encoded by ECSF_0627.
- L-Arginine [periplasm] + Ornithine [cytosol] ⇌ L-Arginine [cytosol] + Ornithine [periplasm]. Arginine/ornithine antiporter (periplasm), encoded by ECSF_1466.
- L-Arginine [periplasm] + Agmatine [cytosol] ⇌ L-Arginine [cytosol] + Agmatine [periplasm]. Arginine/agmatine antiport (periplasm), encoded by ECSF_3995.
- L-Arginine [cytosol] + H+ [periplasm] → H+ [cytosol] + L-Arginine [periplasm]. L-arginine transport out via proton antiport (cytoplasm to periplasm), encoded by ECSF_2715.
- L-Arginine [periplasm] + ATP [cytosol] + H2O [cytosol] → Phosphate [cytosol] + ADP [cytosol] + L-Arginine [cytosol] + H+ [cytosol]. L-arginine transport via ABC system (periplasm) (EC 3.6.3.21), encoded by (ECSF_2186 and ECSF_2183 and ECSF_2182 and ECSF_2184) or (ECSF_0788 and ECSF_0785 and ECSF_0786 and ECSF_0789 and ECSF_0787).
- H2O [cytosol] + ATP [cytosol] + Ornithine [periplasm] → Phosphate [cytosol] + ADP [cytosol] + H+ [cytosol] + Ornithine [cytosol]. Ornithine transport via ABC system (periplasm) (EC 3.6.3.21), encoded by ECSF_2186 and ECSF_2183 and ECSF_2182 and ECSF_2184.
- Putrescine [periplasm] + H+ [periplasm] → H+ [cytosol] + Putrescine [cytosol]. Putrescine transport in via proton symport, encoded by puuP or ECSF_0627.
- Pyridoxamine [periplasm] → Pyridoxamine [cytosol]. Pyridoxamine import, no gene assigned.
- Pyridoxine [periplasm] → Pyridoxine [cytosol]. Pyridoxine import, no gene assigned.
- Pyridoxal [periplasm] → Pyridoxal [cytosol]. Pyridoxal import, no gene assigned.
- Quinate [periplasm] ⇌ Quinate [cytosol]. Quinate transport (periplasm), no gene assigned.
- D-Ribose [periplasm] + H2O [cytosol] + ATP [cytosol] → D-Ribose [cytosol] + Phosphate [cytosol] + ADP [cytosol] + H+ [cytosol]. D-ribose transport via ABC system (periplasm) (EC 3.6.3.17), encoded by (ECSF_4120 and ECSF_4117 and ECSF_4118 and ECSF_4119) or (ECSF_3597 and ECSF_3599 and ECSF_3598 and ECSF_3596) or (ECSF_3968 and ECSF_3969 and ECSF_3967).
- H+ [periplasm] + L-Rhamnose [periplasm] → H+ [cytosol] + L-Rhamnose [cytosol]. L-rhamnose transport via proton symport (periplasm), encoded by ECSF_3768.
- Phosphoenolpyruvate [cytosol] + D-Sorbitol [periplasm] → D-Sorbitol 6-phosphate [cytosol] + Pyruvate [cytosol]. D-sorbitol transport via PEP:Pyr PTS (periplasm), encoded by ECSF_2279 and ECSF_2280 and ECSF_2496 and ECSF_2498 and ECSF_2497.
- H+ [periplasm] + L-Serine [periplasm] ⇌ L-Serine [cytosol] + H+ [cytosol]. L-serine reversible transport via proton symport (periplasm), encoded by ECSF_2587 or ECSF_2956.
- Sodium [periplasm] + L-Serine [periplasm] → L-Serine [cytosol] + Sodium [cytosol]. L-serine via sodium symport (periplasm), encoded by ECSF_2932.
- Shikimate [periplasm] + H+ [periplasm] → Shikimate [cytosol] + H+ [cytosol]. Shikimate transport in via proton symport (periplasm), encoded by ECSF_1840.
- Sucrose [periplasm] + Phosphoenolpyruvate [cytosol] → Pyruvate [cytosol] + Sucrose 6-phosphate [cytosol]. Sucrose transport via PEP:Pyr  (periplasm), encoded by ECSF_2281 and ECSF_2291 and ECSF_2279 and ECSF_2280.
- H2O [cytosol] + ATP [cytosol] + sulfoacetate [periplasm] → Phosphate [cytosol] + sulfoacetate [cytosol] + ADP [cytosol] + H+ [cytosol]. Sulfoacetate transport via ABC system (periplasm), encoded by ECSF_0857 and ECSF_0854 and ECSF_0855.
- 3 H+ [periplasm] + D-tartrate [periplasm] → D-tartrate [cytosol] + 3 H+ [cytosol]. D-tartrate transport via proton symport (3 H) (periplasm), encoded by ECSF_4002.
- Taurine [periplasm] + ATP [cytosol] + H2O [cytosol] → Phosphate [cytosol] + Taurine [cytosol] + ADP [cytosol] + H+ [cytosol]. Taurine transport via ABC system (periplasm) (EC 3.6.3.36), encoded by ECSF_0329 and ECSF_0330 and ECSF_0331.
- protein disulfide isomerase II (oxidized) [periplasm] + fused thiol:disulfide interchange protein (reduced) [cytosol] → protein disulfide isomerase II (reduced) [periplasm] + fused thiol:disulfide interchange protein (oxidized) [cytosol]. Thiol:disulfide reductase (DsbC), encoded by ECSF_2688 and ECSF_4024.
- fused thiol:disulfide interchange protein (reduced) [cytosol] + periplasmic disulfide isomerase/thiol-disulphide oxidase (oxidized) [periplasm] → fused thiol:disulfide interchange protein (oxidized) [cytosol] + periplasmic disulfide isomerase/thiol-disulphide oxidase (reduced) [periplasm]. Thiol:disulfide reductase (DsbG), encoded by ECSF_4024 and ECSF_0546.
- H+ [periplasm] + Thymidine [periplasm] → Thymidine [cytosol] + H+ [cytosol]. Thymidine transport in via proton symport (periplasm), encoded by ECSF_2262 or ECSF_2766.
- Thymidine [periplasm] + H+ [periplasm] ⇌ Thymidine [cytosol] + H+ [cytosol]. THMDt2rpp, encoded by ECSF_2269.
- H2O [cytosol] + Thiamin [periplasm] + ATP [cytosol] → Thiamin [cytosol] + Phosphate [cytosol] + H+ [cytosol] + ADP [cytosol]. Thiamine transport via ABC system (periplasm), encoded by ECSF_0079 and ECSF_0078 and ECSF_0077.
- H+ [periplasm] + Thymine [cytosol] → Thymine [periplasm] + H+ [cytosol]. Thymine transport out via proton antiport (periplasm), no gene assigned.
- Trehalose [periplasm] + Phosphoenolpyruvate [cytosol] → alpha,alpha'-Trehalose 6-phosphate [cytosol] + Pyruvate [cytosol]. Trehalose transport via PEP:Pyr PTS (periplasm) (EC 2.7.1.69), encoded by ECSF_2281 and ECSF_2279 and ECSF_2280 and ECSF_4129.
- H+ [periplasm] + L-Tryptophan [periplasm] ⇌ L-Tryptophan [cytosol] + H+ [cytosol]. L-tryptophan reversible transport via proton symport (periplasm), encoded by ECSF_2995 or ECSF_3554 or ECSF_1386 or ECSF_0120.
- H+ [periplasm] + L-Tyrosine [periplasm] ⇌ L-Tyrosine [cytosol] + H+ [cytosol]. L-tyrosine reversible transport via proton symport (periplasm), encoded by ECSF_1386 or ECSF_1762 or ECSF_0120 or ECSF_0506.
- H+ [periplasm] + Uracil [periplasm] → Uracil [cytosol] + H+ [cytosol]. Uracil transport in via proton symport (periplasm), encoded by ECSF_2338.
- H+ [periplasm] + Uracil [periplasm] ⇌ H+ [cytosol] + Uracil [cytosol]. URAt2rpp, encoded by ECSF_0912.
- Urea [periplasm] ⇌ Urea [cytosol]. Urea transport via facilitate diffusion (periplasm), encoded by ECSF_3787.
- H+ [periplasm] + Uridine [periplasm] → Uridine [cytosol] + H+ [cytosol]. Uridine transport in via proton symport (periplasm), encoded by ECSF_2262 or ECSF_2766.
- H+ [periplasm] + Uridine [periplasm] ⇌ H+ [cytosol] + Uridine [cytosol]. URIt2rpp, encoded by ECSF_2269.
- H2O [cytosol] + ATP [cytosol] + L-Valine [periplasm] → L-Valine [cytosol] + Phosphate [cytosol] + H+ [cytosol] + ADP [cytosol]. L-valine transport via ABC system (periplasm), encoded by ECSF_3271 and ECSF_3272 and ECSF_3274 and ECSF_3279 and ECSF_3273.
- L-Valine [periplasm] + H+ [periplasm] ⇌ L-Valine [cytosol] + H+ [cytosol]. L-valine reversible transport via proton symport (periplasm), encoded by ECSF_0361 or (ECSF_2479 and ECSF_2478).
- H+ [periplasm] + Xanthine [periplasm] → Xanthine [cytosol] + H+ [cytosol]. Xanthine transport in via proton symport (periplasm), encoded by ECSF_3490 or ECSF_2678.
- Xanthine [periplasm] ⇌ Xanthine [cytosol]. Xanthine reversible transport (periplasm), no gene assigned.
- Xanthosine [periplasm] + H+ [periplasm] ⇌ H+ [cytosol] + Xanthosine [cytosol]. Xanthosine transport via proton symport (periplasm), encoded by ECSF_2269.
- H+ [periplasm] + L-Xylulose [periplasm] → L-Xylulose [cytosol] + H+ [cytosol]. L-xylulose transport in via proton symport (periplasm), encoded by ECSF_3413 and ECSF_3414 and ECSF_3415.
- D-Xylose [periplasm] + H2O [cytosol] + ATP [cytosol] → ADP [cytosol] + Phosphate [cytosol] + D-Xylose [cytosol] + H+ [cytosol]. D-xylose transport via ABC system (periplasm), encoded by ECSF_3401 and ECSF_3402 and ECSF_3403.
- H+ [periplasm] + 4-Hydroxy-L-threonine [periplasm] ⇌ 4-Hydroxy-L-threonine [cytosol] + H+ [cytosol]. 4-hydroxy-L-threonine transport, encoded by ECSF_2956.
- H+ [periplasm] + 1-deoxy-D-xylulose [periplasm] → 1-deoxy-D-xylulose [cytosol] + H+ [cytosol]. 1-deoxy-d-xyluose transport, no gene assigned.
- N-Acetyl-D-galactosamine [periplasm] + Phosphoenolpyruvate [cytosol] → Pyruvate [cytosol] + N Acetyl D galactosamine 6 phosphate [cytosol]. N-Acetyl-D-galactosamine transport via PEP:Pyr PTS  (periplasm), encoded by ECSF_2969 and ECSF_2970 and ECSF_2971 and ECSF_2972 and ECSF_2973.
- L-Arabinose [periplasm] + H2O [cytosol] + ATP [cytosol] → Phosphate [cytosol] + H+ [cytosol] + ADP [cytosol] + L-Arabinose [cytosol]. L-arabinose transport via ABC system (periplasm) (EC 3.6.3.17), encoded by ECSF_1756 and ECSF_1755 and ECSF_1754.
- L-Arabinose [periplasm] + H+ [periplasm] ⇌ H+ [cytosol] + L-Arabinose [cytosol]. L-arabinose transport via proton symport (periplasm), encoded by ECSF_2656.
- L-Arabinose [cytosol] + H+ [periplasm] → L-Arabinose [periplasm] + H+ [cytosol]. L-arabinose transport via proton antiport (periplasm), encoded by ECSF_1425.
- L-Lysine [periplasm] + 1,5-Diaminopentane [cytosol] + H+ [periplasm] → L-Lysine [cytosol] + 1,5-Diaminopentane [periplasm] + H+ [cytosol]. Lysine/Cadaverine antiporter (periplasm), encoded by ECSF_4021.
- L-Lysine [cytosol] + H+ [periplasm] → L-Lysine [periplasm] + H+ [cytosol]. L-lysine transport out via proton antiport (cytoplasm to periplasm), encoded by ECSF_2715.
- L-Lysine [periplasm] + H2O [cytosol] + ATP [cytosol] → ADP [cytosol] + Phosphate [cytosol] + H+ [cytosol] + L-Lysine [cytosol]. L-lysine transport via ABC system (periplasm) (EC 3.6.3.21), encoded by ECSF_2186 and ECSF_2183 and ECSF_2182 and ECSF_2184.
- L-Lysine [periplasm] + H+ [periplasm] → L-Lysine [cytosol] + H+ [cytosol]. L-lysine transport in via proton symport (periplasm), encoded by ECSF_2038.
- H+ [periplasm] + Citrate [cytosol] → H+ [cytosol] + Citrate [periplasm]. Citrate transport out via proton antiport (periplasm), no gene assigned.
- Citrate [periplasm] + Succinate [cytosol] → Succinate [periplasm] + Citrate [cytosol]. Citrate transport via succinate antiport (periplasm), encoded by ECSF_0552.
- 2 H+ [periplasm] + Succinate [periplasm] → Succinate [cytosol] + 2 H+ [cytosol]. Succinate transport via proton symport (2 H) (periplasm), encoded by ECSF_3356.
- L-Aspartate [periplasm] + Succinate [cytosol] → L-Aspartate [cytosol] + Succinate [periplasm]. Succinate:aspartate antiporter (periplasm), encoded by ECSF_4026 or ECSF_4002 or ECSF_0561. Closed in the default model.
- Succinate [periplasm] + 3 H+ [periplasm] → Succinate [cytosol] + 3 H+ [cytosol]. Succintate transport via proton symport (3 H) (periplasm), encoded by ECSF_4002 or ECSF_4026.
- H+ [periplasm] + Succinate [cytosol] → Succinate [periplasm] + H+ [cytosol]. Succinate transport out via proton antiport (periplasm), no gene assigned.
- Succinate [cytosol] + L-tartrate [periplasm] ⇌ Succinate [periplasm] + L-tartrate [cytosol]. Tartrate/succinate antiporter (periplasm), encoded by ECSF_2907.
- Succinate [cytosol] + Fumarate [periplasm] → Fumarate [cytosol] + Succinate [periplasm]. Succinate:fumarate antiporter (periplasm), encoded by ECSF_4002 or ECSF_0561 or ECSF_4026. Closed in the default model.
- L-Malate [periplasm] + Succinate [cytosol] → Succinate [periplasm] + L-Malate [cytosol]. Succinate:malate antiporter (periplasm), encoded by ECSF_4026 or ECSF_4002 or ECSF_0561. Closed in the default model.
- L-Malate [cytosol] + H+ [periplasm] → L-Malate [periplasm] + H+ [cytosol]. L-malate transport out via proton antiport (periplasm), no gene assigned.
- L-Malate [periplasm] + 2 H+ [periplasm] → L-Malate [cytosol] + 2 H+ [cytosol]. Malate transport via proton symport (2 H) (periplasm), encoded by ECSF_3356.
- L-Malate [periplasm] + 3 H+ [periplasm] → L-Malate [cytosol] + 3 H+ [cytosol]. Malate transport via proton symport (3 H) (periplasm), encoded by ECSF_4002 or ECSF_4026.
- Succinate [cytosol] + D-tartrate [periplasm] → D-tartrate [cytosol] + Succinate [periplasm]. Succinate:D-tartrate antiporter (periplasm), encoded by ECSF_4002. Closed in the default model.
- H2O [cytosol] + ATP [cytosol] + D-Carnitine [periplasm] → Phosphate [cytosol] + ADP [cytosol] + H+ [cytosol] + D-Carnitine [cytosol]. D-carnitine transport via ABC system (periplasm), encoded by ECSF_2474 and ECSF_2475 and ECSF_2476.
- D-Carnitine [periplasm] + H+ [periplasm] ⇌ D-Carnitine [cytosol] + H+ [cytosol]. D-carnitine outward transport (H+ antiport), encoded by ECSF_3991.
- D-Carnitine [cytosol] + L-Carnitine [periplasm] → D-Carnitine [periplasm] + L-Carnitine [cytosol]. L-carnitine/D-carnitine antiporter (periplasm), encoded by ECSF_0045.
- H2O [cytosol] + ATP [cytosol] + L-Cysteine [cytosol] → Phosphate [cytosol] + ADP [cytosol] + L-Cysteine [periplasm] + H+ [cytosol]. L-cysteine export via ABC system (cytoplasm to periplasm) (EC 3.6.3.21), encoded by ECSF_0810 and ECSF_0811.
- ATP [cytosol] + H2O [cytosol] + L-Cysteine [periplasm] → Phosphate [cytosol] + H+ [cytosol] + L-Cysteine [cytosol] + ADP [cytosol]. L-cysteine uptake via ABC system (periplasm) (EC 3.6.3.21), no gene assigned.
- L-Cysteine [cytosol] → L-Cysteine [periplasm]. L-cysteine export via facilitated transport, encoded by ECSF_2417 or ECSF_1430.
- H+ [periplasm] + Formate [periplasm] → Formate [cytosol] + H+ [cytosol]. Formate transport via proton symport (uptake only, periplasm), encoded by ECSF_0825.
- Formate [cytosol] → Formate [periplasm]. Formate transport via diffusion (cytoplasm to periplasm), encoded by ECSF_0825.
- ATP [cytosol] + H2O [cytosol] + Reduced glutathione [cytosol] → Phosphate [cytosol] + Reduced glutathione [periplasm] + ADP [cytosol] + H+ [cytosol]. Glutathione export via ABC system (cytoplasm to periplasm), encoded by ECSF_0810 and ECSF_0811.
- ATP [cytosol] + H2O [cytosol] + Reduced glutathione [periplasm] → Reduced glutathione [cytosol] + Phosphate [cytosol] + ADP [cytosol] + H+ [cytosol]. Reduced glutathione via ABC system (periplasm), encoded by ECSF_0753 and ECSF_0754 and ECSF_0755 and ECSF_0756.
- Lactose [cytosol] + H+ [periplasm] → Lactose [periplasm] + H+ [cytosol]. Lactose transport via proton aniport (periplasm), encoded by ECSF_2051 or ECSF_1425.
- H+ [periplasm] + Lactose [periplasm] ⇌ Lactose [cytosol] + H+ [cytosol]. Lactose transport via proton symport (periplasm), encoded by ECSF_0314.
- H2O [cytosol] + ATP [cytosol] + Spermidine [periplasm] → Spermidine [cytosol] + Phosphate [cytosol] + H+ [cytosol] + ADP [cytosol]. Spermidine transport via ABC system (periplasm) (EC 3.6.3.31), encoded by (ECSF_1026 and ECSF_1025 and ECSF_1024 and ECSF_1023) or (ECSF_1364 and ECSF_1365 and ECSF_1366 and ECSF_1367).
- Spermidine [cytosol] + H+ [periplasm] → Spermidine [periplasm] + H+ [cytosol]. Spermidine transport out via proton antiport (periplasm), encoded by ECSF_1459 and ECSF_1460.
- H2O [cytosol] + ATP [cytosol] + L-Threonine [periplasm] → L-Threonine [cytosol] + Phosphate [cytosol] + H+ [cytosol] + ADP [cytosol]. L-threonine transport via ABC system (periplasm), encoded by ECSF_3271 and ECSF_3272 and ECSF_3274 and ECSF_3279 and ECSF_3273.
- L-Threonine [cytosol] + H+ [periplasm] → H+ [cytosol] + L-Threonine [periplasm]. L-threonine efflux transport via proton antiport (periplasm), encoded by ECSF_0739 or ECSF_3662.
- H+ [periplasm] + L-Threonine [periplasm] ⇌ L-Threonine [cytosol] + H+ [cytosol]. L-threonine reversible transport via proton symport (periplasm), encoded by ECSF_2956.
- Sodium [periplasm] + L-Threonine [periplasm] → Sodium [cytosol] + L-Threonine [cytosol]. L-threonine  via sodium symport (periplasm), encoded by ECSF_2932.
- H+ [periplasm] + D-Arabinose [cytosol] → H+ [cytosol] + D-Arabinose [periplasm]. D-arabinose transport via proton antiport (periplasm), encoded by ECSF_1425.
- D-Arabinose [periplasm] + H+ [periplasm] ⇌ H+ [cytosol] + D-Arabinose [cytosol]. D-arabinose transport via proton symport (periplasm), encoded by ECSF_2656.
- D-Arabinose [periplasm] + ATP [cytosol] + H2O [cytosol] → Phosphate [cytosol] + ADP [cytosol] + D-Arabinose [cytosol] + H+ [cytosol]. D-arabinose transport via ABC system (periplasm), encoded by ECSF_1756 and ECSF_1755 and ECSF_1754.